1882754.0 (lanl/friendlyNets), a genome-scale metabolic model of Clostridium sp. DSM 4029: subsystems with one or two reactions
The model file names no subsystems; reactions are grouped by the subsystem or pathway that their identifiers have in BiGG, VMH, KEGG or MetaCyc, so a group may be only a fragment of its pathway.

1. 2,3-dihydro-2,3-dihydroxybenzoate:NAD+ oxidoreductase, EC 1.3.1.28
   NAD + 2,3-Dihydroxy-2,3-dihydrobenzoate → NADH + 2,3-Dihydroxybenzoate + H+  (cytosol)
   Genes: WP_268059509.1
Subsystem: Biosynthesis of siderophore group nonribosomal peptides

1. diphosphate phosphohydrolase, EC 3.6.1.1
   H2O + PPi → 2 Phosphate + H+  (cytosol)
   Genes: WP_268062054.1 or WP_268060776.1
Subsystem: (aminomethyl)phosphonate degradation

1. ATP:acetate phosphotransferase, EC 2.7.2.1, 2.7.2.15
   ATP + Acetate ⇌ Acetylphosphate + ADP  (cytosol)
   Genes: WP_268061917.1
2. acetyl-CoA:phosphate acetyltransferase, EC 2.3.1.8
   Phosphate + Acetyl-CoA ⇌ CoA + Acetylphosphate  (cytosol)
   Genes: WP_268061916.1
Subsystem: Taurine and hypotaurine metabolism

1. UDP-N-acetyl-D-mannosamine:N-acetyl-beta-D-glucosaminyldiphosphoundecaprenol beta-1,4-N-acetylmannosaminyltransferase, EC 2.4.1.187
   UDP-N-acetyl-D-mannosamine + Undecaprenyl diphospho N-acetyl-glucosamine ⇌ N-Acetyl-beta-D-mannosaminyl-1,4-N-acetyl-D- glucosaminyldiphosphoundecaprenol + UDP  (cytosol)
   Genes: WP_268061035.1
Subsystem: poly(ribitol phosphate) wall teichoic acid biosynthesis I (B. subtilis)

1. L-Aspartate-4-semialdehyde hydro-lyase (adding pyruvate and cyclizing), EC 4.2.1.52
   L-Aspartate4-semialdehyde + Pyruvate → Dihydrodipicolinate + 2 H2O + H+  (cytosol)
   Genes: WP_268062810.1
Subsystem: L-lysine biosynthesis I

1. glycerol transport in/out via diffusion reversible
   Glycerol [cytosol] ⇌ Glycerol [extracellular space]
   Genes: WP_268062597.1
Subsystem: glycerol degradation I

1. Sedoheptulose 1,7-bisphosphate D-glyceraldehyde-3-phosphate-lyase, EC 4.1.2.-, 4.1.2.13
   Sedoheptulose 1,7-bisphosphate ⇌ D-Erythrose4-phosphate + Glycerone-phosphate  (cytosol)
   Genes: WP_268061355.1
2. D-Fructose 6-phosphate:D-glyceraldehyde-3-phosphate glycolaldehyde transferase, EC 2.2.1.1
   D-fructose-6-phosphate + Glyceraldehyde3-phosphate ⇌ D-Xylulose5-phosphate + D-Erythrose4-phosphate  (cytosol)
   Genes: WP_268059926.1 or WP_268059927.1
Subsystem: Carbon fixation in photosynthetic organisms

1. ATP:lipoate adenylyltransferase, EC 2.7.7.63
   Lipoate + ATP → Lipoyl-AMP + PPi  (cytosol)
   Genes: WP_268061222.1
2. ATP:lipoate adenylyltransferase, EC 2.7.7.63
   (R)-Lipoic acid + ATP → PPi + Lipoyl-AMP  (cytosol)
   Genes: WP_268061222.1
Subsystem: Lipoic acid metabolism

1. Superoxide:superoxide oxidoreductase, EC 1.15.1.1
   O2 + H2O2 → 2 O2- + 2 H+  (cytosol)
   Genes: WP_268062390.1 or WP_268061133.1
Subsystem: superoxide radicals degradation

1. ammonia:NAD+ oxidoreductase, EC 1.7.1.10, 1.7.99.1
   H2O + NAD + NH3 ⇌ Hydroxylamine + NADH + 2 H+  (cytosol)
   Genes: WP_268060889.1 or WP_268062738.1 or WP_268060881.1
2. carbamate hydro-lyase, EC 3.5.1.110, 4.2.1.104
   Carbamate + 2 H+ → CO2 + NH3  (cytosol)
Subsystem: Nitrogen metabolism

1. L-Proline:tRNA(Pro) ligase (AMP-forming), EC 6.1.1.15
   tRNA(Pro) + ATP + L-Proline → L-Prolyl-tRNA(Pro) + PPi + AMP + 2 H+  (cytosol)
   Genes: WP_268059698.1
Subsystem: Aminoacyl-tRNA biosynthesis

1. Farnesyl diphosphate:Isopentenyl diphosphate farnesyl cistransferase, EC 2.5.1.-
   Farnesyldiphosphate + Isopentenyldiphosphate → trans,trans,cis-Geranylgeranyl diphosphate + PPi + H+  (cytosol)
   Genes: WP_268060679.1 or WP_268061566.1 or WP_268060739.1
Subsystem: rubber biosynthesis

1. Phosphoenolpyruvate:glycerone phosphotransferase, EC 2.7.1.121
   Glycerone + Phosphoenolpyruvate ⇌ Pyruvate + Glycerone-phosphate  (cytosol)
   Genes: WP_268061465.1 or WP_268061467.1 or WP_268061467.1 or WP_268061466.1 or WP_268060654.1
Subsystem: glycerol degradation V

1. L-cysteinylglycine dipeptidase, EC 3.4.11.1, 3.4.11.2, 3.4.11.23
   Cys-Gly + H2O ⇌ Glycine + L-Cysteine  (cytosol)
   Genes: WP_268061525.1 or WP_268059751.1
Subsystem: Glutathione metabolism

1. F(1)-ATPase, EC 3.6.3.14, 7.1.2.2
   ADP [cytosol] + Phosphate [cytosol] + 4 H+ [extracellular space] ⇌ H2O [cytosol] + ATP [cytosol] + 3 H+ [cytosol]
   Genes: WP_268061198.1 or (WP_268061200.1 and WP_268061203.1 and WP_268061202.1 and WP_268061204.1 and WP_268061201.1) or WP_268061197.1
2. coupling factors (F0, F1 and CF1), EC 3.6.3.14, 7.1.2.2
   ADP [cytosol] + Phosphate [cytosol] + 4 H+ [extracellular space] → H2O [cytosol] + ATP [cytosol] + 3 H+ [cytosol]
Subsystem: ATP biosynthesis

1. alanine racemase, EC 5.1.1.1
   L-Alanine ⇌ D-Alanine  (cytosol)
   Genes: WP_268060153.1 or WP_268059923.1
2. D-AlanineD-Alanine ligase (ADP-forming), EC 6.3.2.4
   ATP + 2 D-Alanine → ADP + Phosphate + H+ + Ala-Ala  (cytosol)
   Genes: WP_268061174.1
Subsystem: D-Alanine metabolism

1. succinyl-CoA:acetoacetate CoA-transferase, EC 2.8.3.5
   Succinyl-CoA + Acetoacetate ⇌ Succinate + Acetoacetyl-CoA  (cytosol)
   Genes: WP_268062640.1 or WP_268062584.1 or WP_268062639.1
Subsystem: Synthesis and degradation of ketone bodies

1. geranylgeranyl-diphosphate:isopentenyl-diphosphate transtransferase, EC 2.5.1.81
   Geranylgeranyl diphosphate + Isopentenyldiphosphate → pendp + PPi + H+  (cytosol)
   Genes: WP_268062979.1
Subsystem: ophiobolin F biosynthesis

1. adenosine 3',5'-bisphosphate,sulfite:oxidized-thioredoxin oxidoreductase (3'-phosphoadenosine-5'-phosphosulfate -forming), EC 1.8.4.8
   3-phosphoadenylylsulfate + trdrd → Adenosine 3-5-bisphosphate + H+ + Sulfite + trdox  (cytosol)
   Genes: WP_268061840.1 or WP_268059776.1
2. rxn40040_c0
   5 H2O + 8 Cytochrome c3+ + H2S2O3 → 2 Sulfate + 11 H+ + 8 Cytochrome c2+  (cytosol)
Subsystem: Sulfur metabolism

1. UDP-N-acetyl-D-glucosamine:undecaprenyl-phosphate N-acetyl-D-glucosamine phosphotransferase, EC 2.7.8.33
   UDP-N-acetylglucosamine + Undecaprenylphosphate ⇌ UMP + Undecaprenyl diphospho N-acetyl-glucosamine  (cytosol)
   Genes: WP_268061193.1
2. dTDP-4-amino-4,6-dideoxy-D-galactose:2-oxoglutarate aminotransferase, EC 2.6.1.-, 2.6.1.33, 2.6.1.59
   dTDP-4-amino-4,6-dideoxy-D-galactose + 2-Oxoglutarate ⇌ L-Glutamate + dTDP-4-oxo-6-deoxy-D-glucose  (cytosol)
   Genes: WP_268061999.1
Subsystem: enterobacterial common antigen biosynthesis

1. ATP:glycerol 3-phosphotransferase, EC 2.7.1.30
   ATP + Glycerol → ADP + H+ + Glycerol-3-phosphate  (cytosol)
   Genes: WP_268062596.1
2. Glycerol:NAD+ oxidoreductase, EC 1.1.1.-, 1.1.1.1, 1.1.1.21
   NAD + Glycerol ⇌ NADH + H+ + D-Glyceraldehyde  (cytosol)
   Genes: WP_268060858.1 or WP_268061595.1 or WP_268063079.1
Subsystem: Glycerolipid metabolism

1. acyl-coenzyme A ligase, EC 6.2.1.3
   ATP + CoA + ocdca → strcoa + PPi + AMP + H+  (cytosol)
   Genes: WP_268059992.1 or WP_268063038.1
2. acyl-coenzyme A ligase, EC 6.2.1.3
   ATP + CoA + Myristic acid → Myristoyl-CoA + PPi + AMP + H+  (cytosol)
   Genes: WP_268059992.1 or WP_268063038.1
Subsystem: long-chain fatty acid activation

1. (R)-3-Hydroxytetradecanoly-[acyl-carrier-protein]:UDP-N-acetyl-glucosamine 3-O-(3-hydroxytetradecanoyl)transferase, EC 2.3.1.129
   UDP-N-acetylglucosamine + H+ + HMA → UDP-3-O-(beta-hydroxymyristoyl)-N-acetylglucosamine + ACP  (cytosol)
   Genes: WP_268061921.1 or WP_268060563.1
2. GTP:D-glycero-alpha-D-manno-heptose 1-phosphate guanylyltransferase, EC 2.7.7.71
   1-O-phosphonato-D-glycero-alpha-D-manno-heptopyranose + GTP ⇌ GDP-D-alpha-D-heptose + PPi  (cytosol)
   Genes: WP_268061047.1
Subsystem: Lipopolysaccharide biosynthesis

1. acyl-[acyl-carrier-protein] synthetase  (n-C10:0), EC 6.2.1.20
   Decanoate + ATP + ACP → PPi + AMP + H+ + Decanoyl-ACP  (cytosol)
   Genes: WP_268061921.1 or WP_268060563.1
Subsystem: 9-decynoate biosynthesis

1. ATP:Sedoheptulose 7-phosphate 1-phosphotransferase, EC 2.7.1.11
   ATP + Sedoheptulose7-phosphate → ADP + H+ + Sedoheptulose 1,7-bisphosphate  (cytosol)
   Genes: WP_268059952.1
Subsystem: sedoheptulose bisphosphate bypass

1. thiamin phosphate synthase, EC 2.5.1.3
   (2R,5Z)-4-methyl-5-[2-(phosphonatooxy)ethylidene]-2,5-dihydro-1,3-thiazole-2-carboxylate + 2 H+ + 4-Amino-2-methyl-5-diphosphomethylpyrimidine → CO2 + PPi + Thiamine phosphate  (cytosol)
   Genes: WP_268062453.1 or WP_268061406.1
Subsystem: thiamine diphosphate biosynthesis I (E. coli)

1. ATP:[ThiS] adenylyltransferase, EC 2.7.7.73, 2.7.7.M15
   Adenylated-ThiS-Proteins + PPi → ATP + C-terminal Gly-Gly residue  (cytosol)
   Genes: WP_268061408.1
2. thiazole synthase, EC 2.8.1.10
   C-terminal Gly-Gly residue + 2 H2O + H+ + (2R,5Z)-4-methyl-5-[2-(phosphonatooxy)ethylidene]-2,5-dihydro-1,3-thiazole-2-carboxylate → Iminoglycine + C-terminal Gly-NH-CH(2)-C(O)SH residue + 1-deoxy-D-xylulose5-phosphate  (cytosol)
   Genes: WP_268061441.1
Subsystem: thiazole biosynthesis II (aerobic bacteria)

1. molybdenum cofactor cytidylyltransferase, EC 2.7.7.76
   CTP + Mo-molybdopterin ⇌ MCD + PPi  (cytosol)
   Genes: WP_268061704.1
Subsystem: cytidylyl molybdenum cofactor biosynthesis

1. rxn42709_c0, EC 4.1.99.19
   NADPH + S-Adenosyl-L-methionine + L-Tyrosine ⇌ p-Cresol + NADP + L-Methionine + 5'-Deoxyadenosine + Iminoglycine  (cytosol)
   Genes: WP_268061409.1
Subsystem: thiazole biosynthesis I (facultative anaerobic bacteria)

1. rxn40505_c0, EC 1.2.7.4
   2 Oxidized-ferredoxins + H2O + CO ⇌ 2 Reduced-ferredoxins + CO2 + 3 H+  (cytosol)
   Genes: WP_268060128.1
Subsystem: reductive acetyl coenzyme A pathway I (homoacetogenic bacteria)

1. pyruvate:NAD+ 2-oxidoreductase (CoA-acetylating), EC 1.2.1.-, 1.2.1.M10, 1.2.4.1
   NAD + CoA + Pyruvate → NADH + CO2 + Acetyl-CoA  (cytosol)
   Genes: WP_268060252.1 or WP_268061223.1
Subsystem: pyruvate fermentation to acetate and lactate I

1. S-methyl-5'-thioadenosine amidohydrolase, EC 3.5.4.31
   H2O + H+ + 5-Methylthioadenosine → 5'-Deoxy-5'-methylthioinosine + NH3  (cytosol)
   Genes: WP_268060970.1 or WP_268060970.1
Subsystem: S-methyl-5'-thioadenosine degradation III

1. rxn43581_c0, EC 1.17.7.3
   Oxidized-flavodoxins + H2O + 1-Hydroxy-2-methyl-2-butenyl 4-diphosphate ⇌ Reduced-flavodoxins + 2 H+ + 2-C-methyl-D-erythritol2-4-cyclodiphosphate  (cytosol)
   Genes: WP_268060674.1
Subsystem: methylerythritol phosphate pathway I

1. maltodextrin phosphorylase, EC 2.4.1.1
   Phosphate + Maltotetraose → Amylotriose + Glucose-1-phosphate  (cytosol)
   Genes: WP_268059876.1 or WP_268061066.1
Subsystem: glycogen degradation I

1. RXN-8243
   H2O2 + 2-Oxo-6-aminocaproate → 5-Aminopentanoate + H2O + CO2  (cytosol)
Subsystem: L-lysine degradation VII

1. UDPglucose:D-glucose-6-phosphate 1-alpha-D-glucosyltransferase, EC 2.4.1.15
   UDP + Trehalose 6-phosphate → UDP-glucose + D-glucose-6-phosphate  (cytosol)
Subsystem: trehalose biosynthesis I

1. phosphate:oxaloacetate carboxy-lyase (phosphorylating), EC 4.1.1.31
   Phosphate + Oxaloacetate → Phosphoenolpyruvate + H2CO3  (cytosol)
Subsystem: mixed acid fermentation

1. rxn41492_c0
   Dehydroalanine → 2-iminiopropanoate  (cytosol)
2. rxn44493_c0
   H2O + 2-iminiopropanoate → NH3 + Pyruvate  (cytosol)
Subsystem: L-methionine biosynthesis I

1. SULFITE-REDUCTASE-FERREDOXIN-RXN, EC 1.8.7.1
   3 H2O + H2S + 6 Oxidized-ferredoxins → 6 H+ + Sulfite + 6 Reduced-ferredoxins  (cytosol)
Subsystem: assimilatory sulfate reduction II

1. rxn47875_c0
   L-Cysteine → H+ + H2S + Dehydroalanine  (cytosol)
Subsystem: L-cysteine degradation II